Tyrosine metabolism in [Clostridium] citroniae (metagenomic species pangenome msp_0713)
Subsystem of Gut microbiome atlas model msp_0713, a genome-scale metabolic model of [Clostridium] citroniae (metagenomic species pangenome msp_0713). It holds 7 reactions.
The model file names no subsystems; reactions are grouped by the subsystem or pathway that their identifiers have in BiGG, VMH, KEGG or MetaCyc, so a group may be only a fragment of its pathway.

1. 3-Fumarylpyruvate acylhydrolase, EC 3.7.1.5
   H2O + 3-Fumarylpyruvate => Pyruvate + H+ + Fumarate  (cytosol)

2. 4-Fumarylacetoacetate fumarylhydrola, EC 3.7.1.2
   H2O + Fumarylacetoacetate => H+ + Fumarate + Acetoacetate  (cytosol)

3. rxn01203, EC 4.1.2.-
   2,4-Dihydroxyhept-2-enedioate => Pyruvate + 4-Oxobutanoate  (cytosol)

4. 4-hydroxyphenylacetate,NADH:oxygen oxidoreductase (3-hydroxylating), EC 1.14.13.3
   NADH + O2 + H+ + 4-Hydroxyphenylacetate => H2O + NAD + Homoprotocatechuate  (cytosol)

5. 4-Hydroxyphenylacetate:CoA ligase (AMP-forming), EC 6.2.1.30, 6.2.1.-
   ATP + CoA + H+ + 4-Hydroxyphenylacetate => PPi + AMP + 4-Hydroxyphenylacetyl-CoA  (cytosol)

6. 3-Hydroxyphenylacetate,NADH:oxygen oxidoreductase (3-hydroxylating), EC 1.14.13.3
   NADH + O2 + H+ + 3-Hydroxyphenylacetate => H2O + NAD + Homoprotocatechuate  (cytosol)

7. 3,4-Dihydroxyphenylethyleneglycol:NAD+ oxidoreductase, EC 1.1.1.1
   NADH + H+ + 3,4-Dihydroxymandelaldehyde => NAD + 3,4-Dihydroxyphenylethyleneglycol  (cytosol)